One subsystem of 2016_04_11_model (PriceLab/metnetsViz), a genome-scale metabolic model of an organism or community that the file does not name: 7 reactions.

- H2O + Succinylbenzoate ⇌ SHCHC in the cytosol. O-succinylbenzoate-CoA synthase (EC 4.2.1.-, 4.2.1.113), no gene assigned.
- H+ + CoA + ATP + Succinylbenzoate ⇌ PPi + AMP + Succinylbenzoyl-CoA in the cytosol. O-Succinylbenzoate:CoA ligase (AMP-forming) (EC 6.2.1.26), no gene assigned.
- H+ + Succinylbenzoyl-CoA → H2O + 1,4-Dihydroxy-2-naphthoyl-CoA in the cytosol. rxn05024 (EC 4.1.3.36), no gene assigned.
- Chorismate ⇌ Isochorismate in the cytosol. Chorismate hydroxymutase (EC 5.4.4.2, 5.4.99.6), no gene assigned.
- H+ + 2-Oxoglutarate + Isochorismate → CO2 + 2-Succinyl-5-enolpyruvyl-6-hydroxy-3-cyclohexene-1-carboxylate in the cytosol. 2-succinyl-5-enolpyruvyl-6-hydroxy-3-cyclohexene-1-carboxylate (EC 2.2.1.9), no gene assigned.
- 2-Succinyl-5-enolpyruvyl-6-hydroxy-3-cyclohexene-1-carboxylate → Pyruvate + SHCHC in the cytosol. 2-succinyl-6-hydroxy-2,4-cyclohexadiene-1-carboxylate synthase (EC 4.2.99.20), no gene assigned.
- CoA + 1-4-Dihydroxy-2-naphthoate → Succinylbenzoyl-CoA in the cytosol. O-Succinylbenzoyl-CoA 1,4-dihydroxy-2-naphthoate-lyase (EC 4.1.3.36), no gene assigned.

Subsystem: Menaquinone and Phylloquinone Biosynthesis